AGORA2 Escherichia coli KTE48: Aminobenzoate degradation
Organism: Escherichia coli KTE48
6 reactions and 6 genes.

1. 4 hydroxybenzoate carboxy lyase phenol forming (4HBZCL)
   4-hydroxybenzoate + proton <=> Carbon dioxide + Phenol  (cytosol)
   Genes: A1S5_RS20240
   MetaNetX MNXR7063

2. 4-Nitrophenyl phosphate phosphohydrolase (4NTPPH2), EC 3.1.3.1, 3.1.3.2, 3.1.3.41
   4-nitrophenyl phosphate(2-) + Water => proton + hydrogenphosphate + 4-Hydroxynitrobenzene, p-Nitrophenol  (cytosol)
   Genes: A1S5_RS17275 or WP_000814412.1
   MetaNetX MNXR6332

3. ATP:anthranilate N-adenylyltransferase (AAT)
   anthranilate + ATP <=> N-Adenylylanthranilate + Diphosphate  (cytosol)
   Genes: A1S5_RS18360

4. 4-aminobenzoate,NADPH:oxygen oxidoreductase (1-hydroxylating, decarboxylating) (ABZOOR)
   4-Aminobenzoate + 2 proton + Nicotinamide adenine dinucleotide phosphate - reduced + O2 => 4-Aminophenol + Carbon dioxide + Water + Nicotinamide adenine dinucleotide phosphate  (cytosol)
   Genes: A1S5_RS19440

5. 4-aminobenzoate,NADH:oxygen oxidoreductase (1-hydroxylating, decarboxylating) (ABZOR)
   4-Aminobenzoate + 2 proton + Nicotinamide adenine dinucleotide - reduced + O2 => 4-Aminophenol + Carbon dioxide + Water + Nicotinamide adenine dinucleotide  (cytosol)
   Genes: A1S5_RS19440

6. Acylamide aminohydrolase (BZAMAH), EC 3.5.1.4
   Benzamide + Water => benzoate + Ammonium  (cytosol)
   Genes: A1S5_RS17980
   MetaNetX MNXR93869

Genes: A1S5_RS20240, A1S5_RS17275, WP_000814412.1, A1S5_RS18360, A1S5_RS19440, A1S5_RS17980